One subsystem of Chlamydomonas_reinhardtii_SEED_model (FarukEfe/McMasterU-iGEM-2025-Modelling), a genome-scale metabolic model of Chlamydomonas reinhardtii: 4 reactions.
The model file names no subsystems; reactions are grouped by the subsystem or pathway that their identifiers have in BiGG, VMH, KEGG or MetaCyc, so a group may be only a fragment of its pathway.

1. L-alanine transport via diffusion (extracellular to periplasm)
   L-Alanine [stroma_0] <-> L-Alanine [cytosol_0]
   Genes: unknown gene

2. L-aspartate transport via diffusion (extracellular to periplasm)
   L-Aspartate [stroma_0] <-> L-Aspartate [cytosol_0]
   Genes: unknown gene

3. L-aspartate transport via diffusion (extracellular to periplasm)
   L-Aspartate [mitochondria_0] <-> L-Aspartate [cytosol_0]
   Genes: unknown gene

4. L-aspartate transport via diffusion (extracellular to periplasm)
   L-Aspartate [peroxisome_0] <-> L-Aspartate [cytosol_0]
   Genes: unknown gene

Subsystem: C4 photosynthetic carbon assimilation cycle, NAD-ME type